One subsystem of Gut microbiome atlas model msp_0063, a genome-scale metabolic model of Bacteroides clarus (metagenomic species pangenome msp_0063): 40 reactions.
The model file names no subsystems; reactions are grouped by the subsystem or pathway that their identifiers have in BiGG, VMH, KEGG or MetaCyc, so a group may be only a fragment of its pathway.

reaction | equation | compartment | EC | gene rule | PMID
5-Aminolevulinate hydro-lyase(adding 5-aminolevulinate and | 2 5-Aminolevulinate → 2 H2O + H+ + Porphobilinogen | cytosol | 4.2.1.24 | - | -
Porphobilinogen ammonia-lyase (polymerizing) | H2O + 4 Porphobilinogen → 4 NH3 + Hydroxymethylbilane | cytosol | 2.5.1.61, 4.3.1.8 | - | -
Hydroxymethylbilane hydro-lyase(cyclizing) | Hydroxymethylbilane ⇌ H2O + UroporphyrinogenIII | cytosol | 4.2.1.75 | - | -
S-Adenosyl-L-methionine:uroporphyrin-III C-methyltransferase | 2 S-Adenosyl-L-methionine + UroporphyrinogenIII ⇌ 2 S-Adenosyl-homocysteine + 2 H+ + Precorrin 2 | cytosol | 2.1.1.107 | - | -
S-Adenosyl-L-methionine:precorrin-4 C20-methyltransferase | S-Adenosyl-L-methionine + H+ + Precorrin 2 ⇌ S-Adenosyl-homocysteine + Precorrin 3A | cytosol | 2.1.1.130 | - | -
S-Adenosyl-L-methionine:1-precorrin-6Y C5,15-methyltransferase | 2 S-Adenosyl-L-methionine + Precorrin 6B ⇌ CO2 + 2 S-Adenosyl-homocysteine + 2 H+ + Precorrin 8 | cytosol | 2.1.1.132 | - | -
S-Adenosyl-L-methionine:precorrin-3B C17-methyltransferase | S-Adenosyl-L-methionine + Precorrin 3B ⇌ S-Adenosyl-homocysteine + 2 H+ + Precorrin 4 | cytosol | 2.1.1.131 | - | -
S-adenosyl-L-methionine:precorrin-4 C11 methyltransferase | S-Adenosyl-L-methionine + Precorrin 4 ⇌ S-Adenosyl-homocysteine + H+ + Precorrin 5 | cytosol | 2.1.1.133 | - | -
precorrin-3B C17-methyltransferase | S-Adenosyl-L-methionine + Cobalt-precorrin 3 ⇌ S-Adenosyl-homocysteine + H+ + Cobalt-precorrin 4 | cytosol | 2.1.1.131 | - | -
cobalt-precorrin-4 methyltransferase | S-Adenosyl-L-methionine + Cobalt-precorrin 4 ⇌ S-Adenosyl-homocysteine + Cobalt-precorrin 5 | cytosol | 2.1.1.133 | - | -
rxn07587 | S-Adenosyl-homocysteine + H+ + Cobalt-precorrin 6 → S-Adenosyl-L-methionine + Cobalt-precorrin 5B | cytosol | 2.1.1.195 | - | -
coproporphyrinogen-III:S-adenosyl-L-methionine | 2 S-Adenosyl-L-methionine + CoproporphyrinogenIII ⇌ 2 CO2 + 2 L-Methionine + ProtoporphyrinogenIX + 2 5'-Deoxyadenosine | cytosol | 1.3.99.22 | - | -
S-adenosyl-L-methionine:cobalt-factor-II C20-methyltransferase | S-Adenosyl-L-methionine + Cobalt-precorrin 2 ⇌ S-Adenosyl-homocysteine + Cobalt-factor III | cytosol | 2.1.1.151 | - | -
rxn07586 | H+ + Acetaldehyde + Cobalt-precorrin 5B → H2O + Cobalt-precorrin 5 | cytosol | 3.7.1.12 | - | -
Uroporphyrinogen-III carboxy-lyase | 4 H+ + UroporphyrinogenIII ⇌ 4 CO2 + CoproporphyrinogenIII | cytosol | 4.1.1.37 | - | -
(S)-4-Amino-5-oxopentanoate 4,5-aminomutase | 5-Aminolevulinate ⇌ L-Glutamate1-semialdehyde | cytosol | 5.4.3.8 | - | -
L-glutamate-semialdehyde: NADP+ | NADPH + H+ + L-Glutamyl-tRNA-Glu ⇌ NADP + L-Glutamate1-semialdehyde + tRNA-Glu | cytosol | 1.2.1.70 | - | -
L-Glutamate:tRNA(Glu) ligase (AMP-forming) | ATP + L-Glutamate + H+ + tRNA-Glu → PPi + AMP + L-Glutamyl-tRNA-Glu | cytosol | 6.1.1.17, 6.1.1.24 | - | -
Bilirubin:NAD+ oxidoreductase | NADH + H+ + Biliverdin → NAD + Bilirubin | cytosol | 1.3.1.24 | - | -
Bilirubin:NADP+ oxidoreductase | NADPH + H+ + Biliverdin → NADP + Bilirubin | cytosol | 1.3.1.24 | - | -
S-Adenosyl-L-methionine:uroporphyrin-III C-methyltransferase | 2 H+ + Siroheme → Sirohydrochlorin + Fe2+ | cytosol | 4.99.1.4 | - | -
S-Adenosyl-L-methionine:uroporphyrin-III C-methyltransferase | NADH + H+ + Sirohydrochlorin → NAD + Precorrin 2 | cytosol | 1.3.1.76, 2.1.1.107 | - | -
Protoporphyrin ferro-lyase | Protoporphyrin + Fe2+ → Heme + 2 H+ | cytosol | 4.99.1.1 | - | -
Nicotinate-nucleotide:dimethylbenzimidazole | Nicotinate ribonucleotide + Dimethylbenzimidazole ⇌ H+ + Niacin + alpha-Ribazole 5'-phosphate | cytosol | 2.4.2.21 | - | -
alpha-ribazole 5-phosphate phosphatase | H2O + alpha-Ribazole 5'-phosphate → Phosphate + H+ + alpha-Ribazole | cytosol | 3.1.3.73 | - | -
Adenosylcobalamin 5'-phosphate synthase | alpha-Ribazole + Adenosylcobinamide-GDP ⇌ GMP + Calomide | cytosol | 2.7.8.26 | - | -
cob(I)alamin adenosyltransferase | ATP + Cbl ⇌ Calomide + Triphosphate | cytosol | 2.5.1.17 | - | -
ATP:cob(I)yrinic acid-a,c-diamide Cobeta-adenosyltransferase | Triphosphate + Adenosyl cobyrinate diamide → ATP + Cob(I)yrinate diamide | cytosol | 2.5.1.17 | - | -
ATP:cobinamide Cobeta-adenosyltransferase | Triphosphate + Adenosyl cobinamide → ATP + Cobinamide | cytosol | 2.5.1.17 | - | -
Uroporphyrinogen I carboxy-lyase | 4 H+ + UroporphyrinogenI ⇌ 4 CO2 + CoproporphyrinogenI | cytosol | 4.1.1.37 | - | -
adenosylcobyric acid synthase (glutamine-hydrolysing) | 4 H2O + 4 ATP + 4 L-Glutamine + Adenosyl cobyrinate diamide ⇌ 4 ADP + 4 Phosphate + 4 L-Glutamate + 4 H+ + Adenosylcobyric acid | cytosol | 6.3.5.10 | - | -
rxn06887 | 2 H2O + 2 ATP + 2 L-Glutamine + Hydrogenobyrinate ⇌ 2 ADP + 2 Phosphate + 2 L-Glutamate + 2 H+ + Hydrogenobyrinate diamide | cytosol | 6.3.5.9 | - | -
rxn06979 | 2 H2O + 2 ATP + 2 L-Glutamine + Cobyrinate ⇌ 2 ADP + 2 Phosphate + 2 L-Glutamate + 2 H+ + Cob(II)yrinate diamide | cytosol | 6.3.1.- | - | -
adenosylcobyric acid:(R)-1-aminopropan-2-yl phosphate ligase | ATP + (R)-1-Aminopropan-2-yl phosphate + Adenosylcobyric acid ⇌ ADP + Phosphate + 2 H+ + Adenosyl cobinamide phosphate | cytosol | 6.3.1.10 | - | -
Adenosyl cobinamide kinase | ADP + H+ + Adenosyl cobinamide phosphate → ATP + Adenosyl cobinamide | cytosol | 2.7.1.156 | - | -
adenosylcobyric acid:(R)-1-aminopropan-2-ol ligase (ADP-forming) | ADP + Phosphate + H+ + Adenosyl cobinamide → ATP + 1-Aminopropan-2-ol + Adenosylcobyric acid | cytosol | 6.3.1.10 | - | -
Adenosyl cobinamide phosphate guanyltransferase | GTP + H+ + Adenosyl cobinamide phosphate ⇌ PPi + Adenosylcobinamide-GDP | cytosol | 2.7.7.62 | - | -
rxn04413 | GDP + H+ + Adenosyl cobinamide phosphate → GTP + Adenosyl cobinamide | cytosol | 2.7.1.156 | - | -
sirohydrochlorin cobalt-lyase | Cobalt-precorrin 2 → 2 H+ + Co2+ + Sirohydrochlorin | cytosol | 4.99.1.3 | - | -
L-threonine-O-3-phosphate carboxy-lyase | H+ + L-Threonine phosphate → CO2 + (R)-1-Aminopropan-2-yl phosphate | cytosol | 4.1.1.81 | - | -

Subsystem: Porphyrin and chlorophyll metabolism